One subsystem of AGORA2 Salmonella enterica subsp enterica serovar Schwarzengrund str SL480, a genome-scale metabolic model of Salmonella enterica subsp enterica serovar Schwarzengrund str SL480, version 2.01: 4 reactions and 2 genes.

1. Coniferyl aldehyde:NADP oxidoreductase
   Coniferaldehyde + H2O + NADP+ <=> Ferulate + 2 H+ + NADPH  (cytosol)
   Genes: SESB_RS14240 or WP_000173208.1

2. Coniferyl aldehyde:NAD oxidoreductase
   Coniferaldehyde + H2O + NAD+ <=> Ferulate + 2 H+ + NADH  (cytosol)
   Genes: SESB_RS14240 or WP_000173208.1

3. sinapoyl aldehyde:NADP oxidoreductase
   H2O + NADP+ + Sinapaldehyde <=> 2 H+ + NADPH + Sinapate  (cytosol)
   Genes: WP_000173208.1 or SESB_RS14240

4. sinapoyl aldehyde:NAD oxidoreductase
   H2O + NAD+ + Sinapaldehyde <=> 2 H+ + NADH + Sinapate  (cytosol)
   Genes: WP_000173208.1 or SESB_RS14240

Subsystem: Phenylpropanoid biosynthesis